One subsystem of KBase model GCF_000260985.4, a genome-scale metabolic model of Methylophaga nitratireducenticrescens: 5 reactions and 9 genes.
The model file names no subsystems; reactions are grouped by the subsystem or pathway that their identifiers have in BiGG, VMH, KEGG or MetaCyc, so a group may be only a fragment of its pathway.

- ATP + D-Ribulose5-phosphate ⇌ ADP + H+ + D-Ribulose 1,5-bisphosphate in the cytosol. ATP:D-ribulose-5-phosphate 1-phosphotransferase (EC 2.7.1.19), encoded by Q7A_RS12050 and Q7A_RS02320.
- H2O + CO2 + D-Ribulose 1,5-bisphosphate ⇌ 2 H+ + 2 3-Phosphoglycerate in the cytosol. 3-phospho-D-glycerate carboxy-lyase (dimerizing; D-ribulose-1,5-bisphosphate-forming) (EC 4.1.1.39), encoded by Q7A_RS02440 or Q7A_RS02445.
- Sedoheptulose 1,7-bisphosphate ⇌ Glycerone-phosphate + D-Erythrose4-phosphate in the cytosol. Sedoheptulose 1,7-bisphosphate D-glyceraldehyde-3-phosphate-lyase (EC 4.1.2.-, 4.1.2.13), encoded by Q7A_RS12060 and Q7A_RS02655 and Q7A_RS01730.
- D-fructose-6-phosphate + Glyceraldehyde3-phosphate ⇌ D-Xylulose5-phosphate + D-Erythrose4-phosphate in the cytosol. D-Fructose 6-phosphate:D-glyceraldehyde-3-phosphate glycolaldehyde transferase (EC 2.2.1.1), encoded by Q7A_RS02635.
- Phosphate + D-fructose-6-phosphate → H2O + Acetylphosphate + D-Erythrose4-phosphate in the cytosol. D-fructose-6-phosphate D-erythrose-4-phosphate-lyase (adding phosphate; acetyl-phosphate-forming) (EC 4.1.2.22), encoded by Q7A_RS05185.

Genes: Q7A_RS12050, Q7A_RS02320, Q7A_RS12060, Q7A_RS02655, Q7A_RS01730, Q7A_RS02440, Q7A_RS02445, Q7A_RS05185, Q7A_RS02635

Subsystem: Carbon fixation in photosynthetic organisms